A KEGG organism pathway
Organism: Reinekea forsetii (Prokaryotes > Bacteria > other Gammaproteobacteria > Reinekea) (part 1 of 2)
Genes are placed on KEGG's reference pathway by orthology. The organism may not use every step.

Reaction sequence 1
Step 1: L-Glutamate => L-Glutamyl-tRNA(Glu). tRNA(Glu) + L-Glutamate + ATP <=> L-Glutamyl-tRNA(Glu) + Diphosphate + AMP (R05578, EC 6.1.1.17). Catalysed by glutamyl-tRNA synthetase: REIFOR_01978.
Step 2: L-Glutamyl-tRNA(Glu) => (S)-4-Amino-5-oxopentanoate. L-Glutamyl-tRNA(Glu) + NADPH + H+ <=> (S)-4-Amino-5-oxopentanoate + tRNA(Glu) + NADP+ (R04109, EC 1.2.1.70). Catalysed by glutamyl-tRNA reductase: REIFOR_01375.
Step 3: (S)-4-Amino-5-oxopentanoate => 5-Aminolevulinate. 5-Aminolevulinate <=> (S)-4-Amino-5-oxopentanoate (R02272, EC 5.4.3.8). Catalysed by glutamate-1-semialdehyde 2,1-aminomutase: REIFOR_01452, REIFOR_03174.
Step 4: 5-Aminolevulinate => Porphobilinogen. 2 5-Aminolevulinate <=> Porphobilinogen + 2 H2O (R00036, EC 4.2.1.24). Catalysed by porphobilinogen synthase: REIFOR_00082.
Step 5: Porphobilinogen => Hydroxymethylbilane. 4 Porphobilinogen + H2O <=> Hydroxymethylbilane + 4 Ammonia (R00084, EC 2.5.1.61). Catalysed by hydroxymethylbilane synthase: REIFOR_00504.
Step 6: Hydroxymethylbilane => Uroporphyrinogen III. Hydroxymethylbilane <=> Uroporphyrinogen III + H2O (R03165, EC 4.2.1.75). Catalysed by uroporphyrinogen-III synthase: REIFOR_00505.
Step 7: Uroporphyrinogen III => Coproporphyrinogen III. Uroporphyrinogen III <=> Coproporphyrinogen III + 4 CO2 (R03197, EC 4.1.1.37). Catalysed by uroporphyrinogen decarboxylase: REIFOR_00502.
Step 8: Coproporphyrinogen III => Protoporphyrinogen IX. Coproporphyrinogen III + Oxygen <=> Protoporphyrinogen IX + 2 CO2 + 2 H2O (R03220, EC 1.3.3.3). Catalysed by coproporphyrinogen III oxidase: REIFOR_03310. Alternatively: Coproporphyrinogen III + 2 S-Adenosyl-L-methionine <=> Protoporphyrinogen IX + 2 CO2 + 2 L-Methionine + 2 5'-Deoxyadenosine (R06895, EC 1.3.98.3). Catalysed by oxygen-independent coproporphyrinogen III oxidase: REIFOR_02706.
Step 9: Protoporphyrinogen IX => Protoporphyrin. Protoporphyrinogen IX + 3 Quinone <=> Protoporphyrin + 3 Hydroquinone (R09489, EC 1.3.5.3). Catalysed by menaquinone-dependent protoporphyrinogen oxidase: REIFOR_01803. Alternatively: Protoporphyrinogen IX + 3 Acceptor <=> Protoporphyrin + 3 Reduced acceptor (R12605, EC 1.3.99.-). Catalysed by protoporphyrinogen IX oxidase: hemJ (REIFOR_03172).
Step 10: Protoporphyrin => Heme. Protoporphyrin + Fe2+ <=> Heme + 2 H+ (R00310, EC 4.98.1.1). Catalysed by protoporphyrin/coproporphyrin ferrochelatase: REIFOR_03199.

Reaction sequence 2
Step 1: Chorismate <=> 4-Hydroxybenzoate. 4-Hydroxybenzoate + Pyruvate <=> Chorismate (R01302, EC 4.1.3.40). Catalysed by chorismate lyase: REIFOR_00379.
Step 2: 4-Hydroxybenzoate + all-trans-Polyprenyl diphosphate => 4-Hydroxy-3-polyprenylbenzoate. all-trans-Polyprenyl diphosphate + 4-Hydroxybenzoate <=> 4-Hydroxy-3-polyprenylbenzoate + Diphosphate (R05000, EC 2.5.1.39). Catalysed by 4-hydroxybenzoate polyprenyltransferase: REIFOR_00378.
Step 3: 4-Hydroxy-3-polyprenylbenzoate => 2-Polyprenylphenol. 2-Polyprenylphenol + CO2 <=> 4-Hydroxy-3-polyprenylbenzoate (R04985, EC 4.1.1.98). Catalysed by 4-hydroxy-3-polyprenylbenzoate decarboxylase: REIFOR_02852; flavin prenyltransferase: REIFOR_00442.
Step 4: 2-Polyprenylphenol => 2-Polyprenyl-6-hydroxyphenol. 2-Polyprenylphenol + NADPH + H+ + Oxygen <=> 2-Polyprenyl-6-hydroxyphenol + NADP+ + H2O (R08768, EC 1.14.13.240). Catalysed by 2-polyprenylphenol 6-hydroxylase: REIFOR_02827.
Step 5: 2-Polyprenyl-6-hydroxyphenol => 2-Polyprenyl-6-methoxyphenol. 2-Polyprenyl-6-hydroxyphenol + S-Adenosyl-L-methionine <=> 2-Polyprenyl-6-methoxyphenol + S-Adenosyl-L-homocysteine (R08769, EC 2.1.1.222). Catalysed by 2-polyprenyl-6-hydroxyphenyl methylase / 3-demethylubiquinone-9 3-methyltransferase: REIFOR_01154.
Step 6: 2-Polyprenyl-6-methoxyphenol => 2-Methoxy-6-all-trans-polyprenyl-1,4-benzoquinol. 2-Polyprenyl-6-methoxyphenol + Oxygen <=> 2-Methoxy-6-all-trans-polyprenyl-1,4-benzoquinol + H2O (R12658, EC 1.14.13.-). Catalysed by 2-octaprenyl-6-methoxyphenol hydroxylase: REIFOR_02826.
Step 7: 2-Methoxy-6-all-trans-polyprenyl-1,4-benzoquinol => 5-Methoxy-2-methyl-3-(all-trans-polyprenyl)benzene-1,4-diol. S-Adenosyl-L-methionine + 2-Methoxy-6-all-trans-polyprenyl-1,4-benzoquinol <=> S-Adenosyl-L-homocysteine + 5-Methoxy-2-methyl-3-(all-trans-polyprenyl)benzene-1,4-diol (R09737, EC 2.1.1.201). Catalysed by demethylmenaquinone methyltransferase / 2-methoxy-6-polyprenyl-1,4-benzoquinol methylase: ubiE (REIFOR_00083).
Step 8: 5-Methoxy-2-methyl-3-(all-trans-polyprenyl)benzene-1,4-diol => 3-Demethylubiquinol. 5-Methoxy-2-methyl-3-(all-trans-polyprenyl)benzene-1,4-diol + Reduced acceptor + Oxygen <=> 3-Demethylubiquinol + Acceptor + H2O (R12067, EC 1.14.99.60). Catalysed by 3-demethoxyubiquinol 3-hydroxylase: REIFOR_02701.
Step 9: 3-Demethylubiquinol => Ubiquinol. S-Adenosyl-L-methionine + 3-Demethylubiquinol <=> S-Adenosyl-L-homocysteine + Ubiquinol (R12657, EC 2.1.1.64). Catalysed by 2-polyprenyl-6-hydroxyphenyl methylase / 3-demethylubiquinone-9 3-methyltransferase: REIFOR_01154.

Reaction sequence 3
Step 1: L-Glutamyl-tRNA(Glu) => (S)-4-Amino-5-oxopentanoate. Reaction R04109 (REIFOR_01375), as in step 2 of reaction sequence 1.
Step 2: (S)-4-Amino-5-oxopentanoate => 5-Aminolevulinate. Reaction R02272 (REIFOR_01452, REIFOR_03174), as in step 3 of reaction sequence 1.
Step 3: 5-Aminolevulinate => Porphobilinogen. Reaction R00036 (REIFOR_00082), as in step 4 of reaction sequence 1.
Step 4: Porphobilinogen => Hydroxymethylbilane. Reaction R00084 (REIFOR_00504), as in step 5 of reaction sequence 1.
Step 5: Hydroxymethylbilane => Uroporphyrinogen III. Reaction R03165 (REIFOR_00505), as in step 6 of reaction sequence 1.
Step 6: Uroporphyrinogen III => Precorrin 2. 2 S-Adenosyl-L-methionine + Uroporphyrinogen III <=> 2 S-Adenosyl-L-homocysteine + Precorrin 2 (R03194, EC 2.1.1.107). Catalysed by uroporphyrin-III C-methyltransferase / precorrin-2 dehydrogenase / sirohydrochlorin ferrochelatase: REIFOR_01595.
Step 7: Precorrin 2 => Sirohydrochlorin. Precorrin 2 + NAD+ <=> Sirohydrochlorin + NADH + H+ (R03947, EC 1.3.1.76). Catalysed by uroporphyrin-III C-methyltransferase / precorrin-2 dehydrogenase / sirohydrochlorin ferrochelatase: REIFOR_01595.
Step 8: Sirohydrochlorin => Siroheme. Siroheme + 2 H+ <=> Fe2+ + Sirohydrochlorin (R02864, EC 4.99.1.4). Catalysed by uroporphyrin-III C-methyltransferase / precorrin-2 dehydrogenase / sirohydrochlorin ferrochelatase: REIFOR_01595.

Reaction sequence 4 (genes listed for only part of it)
Step 1: GTP => Formamidopyrimidine nucleoside triphosphate. GTP + H2O <=> Formamidopyrimidine nucleoside triphosphate (R00428, EC 3.5.4.16). Catalysed by GTP cyclohydrolase IA: REIFOR_02907.
Step 2: Formamidopyrimidine nucleoside triphosphate => 2,5-Diaminopyrimidine nucleoside triphosphate. Formamidopyrimidine nucleoside triphosphate + H2O <=> 2,5-Diaminopyrimidine nucleoside triphosphate + Formate (R05046, EC 3.5.4.16). Catalysed by GTP cyclohydrolase IA: REIFOR_02907.
Step 3: 2,5-Diaminopyrimidine nucleoside triphosphate <=> 2,5-Diamino-6-(5'-triphosphoryl-3',4'-trihydroxy-2'-oxopentyl)-amino-4-oxopyrimidine (R05048, EC 3.5.4.16). Catalysed by GTP cyclohydrolase IA: REIFOR_02907.
Step 4: 2,5-Diamino-6-(5'-triphosphoryl-3',4'-trihydroxy-2'-oxopentyl)-amino-4-oxopyrimidine => 7,8-Dihydroneopterin 3'-triphosphate. 7,8-Dihydroneopterin 3'-triphosphate + H2O <=> 2,5-Diamino-6-(5'-triphosphoryl-3',4'-trihydroxy-2'-oxopentyl)-amino-4-oxopyrimidine (R04639, EC 3.5.4.16). Catalysed by GTP cyclohydrolase IA: REIFOR_02907.
Step 5: 7,8-Dihydroneopterin 3'-triphosphate => Dihydroneopterin phosphate. 7,8-Dihydroneopterin 3'-triphosphate + H2O <=> Dihydroneopterin phosphate + Diphosphate (R04638, EC 3.6.1.67). Catalysed by dihydroneopterin triphosphate diphosphatase: nudB (REIFOR_00684).
Step 6: Dihydroneopterin phosphate => 7,8-Dihydroneopterin. Reaction R04621. No gene is listed for this step.
Step 7: 7,8-Dihydroneopterin => 6-(Hydroxymethyl)-7,8-dihydropterin. 7,8-Dihydroneopterin <=> Glycolaldehyde + 6-(Hydroxymethyl)-7,8-dihydropterin (R03504, EC 4.1.2.25). Catalysed by 7,8-dihydroneopterin aldolase/epimerase/oxygenase: REIFOR_00861.
Step 8: 6-(Hydroxymethyl)-7,8-dihydropterin => 6-Hydroxymethyl-7,8-dihydropterin diphosphate. ATP + 6-(Hydroxymethyl)-7,8-dihydropterin <=> AMP + 6-Hydroxymethyl-7,8-dihydropterin diphosphate (R03503, EC 2.7.6.3). Catalysed by 2-amino-4-hydroxy-6-hydroxymethyldihydropteridine diphosphokinase: REIFOR_00862, REIFOR_02602.
Step 9: From the product of step 7: 6-(Hydroxymethyl)-7,8-dihydropterin => Dihydropteroate. 6-(Hydroxymethyl)-7,8-dihydropterin + 4-Aminobenzoate <=> Dihydropteroate + H2O (R03066, EC 2.5.1.15). Catalysed by dihydropteroate synthase: REIFOR_00474.
Step 10: From the product of step 8: 6-Hydroxymethyl-7,8-dihydropterin diphosphate => Dihydropteroate. 6-Hydroxymethyl-7,8-dihydropterin diphosphate + 4-Aminobenzoate <=> Diphosphate + Dihydropteroate (R03067, EC 2.5.1.15). Catalysed by dihydropteroate synthase: REIFOR_00474.
Step 11: Dihydropteroate => Dihydrofolate. ATP + Dihydropteroate + L-Glutamate <=> ADP + Orthophosphate + Dihydrofolate (R02237, EC 6.3.2.12, 6.3.2.17). Catalysed by dihydrofolate synthase / folylpolyglutamate synthase: folC (REIFOR_01986).
Step 12: Dihydrofolate <=> Tetrahydrofolate. Tetrahydrofolate + NAD+ <=> Dihydrofolate + NADH + H+ (R00936, EC 1.5.1.3). Catalysed by dihydrofolate reductase: REIFOR_00167. Alternatively: Tetrahydrofolate + NADP+ <=> Dihydrofolate + NADPH + H+ (R00939, EC 1.5.1.3). Catalysed by dihydrofolate reductase: REIFOR_00167.

Reaction sequence 5
Step 1: L-Glutamine => Carbamoyl phosphate. 2 ATP + L-Glutamine + HCO3- + H2O <=> 2 ADP + Orthophosphate + L-Glutamate + Carbamoyl phosphate (R00575, EC 6.3.5.5). Catalysed by carbamoyl-phosphate synthase large subunit: REIFOR_03019; carbamoyl-phosphate synthase small subunit: REIFOR_03020.
Step 2: Carbamoyl phosphate => N-Carbamoyl-L-aspartate. Carbamoyl phosphate + L-Aspartate <=> Orthophosphate + N-Carbamoyl-L-aspartate (R01397, EC 2.1.3.2). Catalysed by aspartate carbamoyltransferase catalytic subunit: REIFOR_01976; aspartate carbamoyltransferase regulatory subunit: pyrI (REIFOR_01975).
Step 3: N-Carbamoyl-L-aspartate => (S)-Dihydroorotate. (S)-Dihydroorotate + H2O <=> N-Carbamoyl-L-aspartate (R01993, EC 3.5.2.3). Catalysed by dihydroorotase: pyrC (REIFOR_02181).
Step 4: (S)-Dihydroorotate => Orotate. (S)-Dihydroorotate + Quinone <=> Orotate + Hydroquinone (R01868, EC 1.3.5.2). Catalysed by dihydroorotate dehydrogenase: REIFOR_01682.
Step 5: Orotate + 5-Phospho-alpha-D-ribose 1-diphosphate => Orotidine 5'-phosphate. Orotidine 5'-phosphate + Diphosphate <=> Orotate + 5-Phospho-alpha-D-ribose 1-diphosphate (R01870, EC 2.4.2.10). Catalysed by orotate phosphoribosyltransferase: REIFOR_00174.
Step 6: Orotidine 5'-phosphate => UMP. Orotidine 5'-phosphate <=> UMP + CO2 (R00965, EC 4.1.1.23). Catalysed by orotidine-5'-phosphate decarboxylase: pyrF (REIFOR_02709).

Reaction sequence 6
Step 1: L-Aspartate => Iminoaspartate. L-Aspartate + Oxygen <=> Iminoaspartate + Hydrogen peroxide (R00481, EC 1.4.3.16). Catalysed by L-aspartate oxidase: REIFOR_02229.
Step 2: Iminoaspartate => Quinolinate. Quinolinate + 2 H2O + Orthophosphate <=> Iminoaspartate + Glycerone phosphate (R04292, EC 2.5.1.72). Catalysed by quinolinate synthase: REIFOR_01033.
Step 3: Quinolinate => Nicotinate D-ribonucleotide. Nicotinate D-ribonucleotide + Diphosphate + CO2 <=> Quinolinate + 5-Phospho-alpha-D-ribose 1-diphosphate (R03348, EC 2.4.2.19). Catalysed by nicotinate-nucleotide pyrophosphorylase (carboxylating): REIFOR_02654.
Step 4: Nicotinate D-ribonucleotide => Deamino-NAD+. ATP + Nicotinate D-ribonucleotide <=> Diphosphate + Deamino-NAD+ (R03005, EC 2.7.7.18). Catalysed by nicotinate-nucleotide adenylyltransferase: REIFOR_02643.
Step 5: Deamino-NAD+ => NAD+. ATP + Deamino-NAD+ + L-Glutamine + H2O <=> AMP + Diphosphate + NAD+ + L-Glutamate (R00257, EC 6.3.5.1). Catalysed by NAD+ synthase (glutamine-hydrolysing): REIFOR_00423.

Reaction sequence 7
Step 1: L-Valine <=> 3-Methyl-2-oxobutanoic acid. L-Valine + 2-Oxoglutarate <=> 3-Methyl-2-oxobutanoic acid + L-Glutamate (R01214, EC 2.6.1.42). Catalysed by branched-chain amino acid aminotransferase: REIFOR_00470.
Step 2: 3-Methyl-2-oxobutanoic acid => 2-Dehydropantoate. 5,10-Methylenetetrahydrofolate + 3-Methyl-2-oxobutanoic acid + H2O <=> Tetrahydrofolate + 2-Dehydropantoate (R01226, EC 2.1.2.11). Catalysed by 3-methyl-2-oxobutanoate hydroxymethyltransferase: REIFOR_02603.
Step 3: 2-Dehydropantoate => (R)-Pantoate. (R)-Pantoate + NADP+ <=> 2-Dehydropantoate + NADPH + H+ (R02472, EC 1.1.1.169). Catalysed by 2-dehydropantoate 2-reductase: REIFOR_01937.
Step 4: New starting compound: L-Aspartate => beta-Alanine. L-Aspartate <=> beta-Alanine + CO2 (R00489, EC 4.1.1.11). Catalysed by aspartate 1-decarboxylase: REIFOR_02605.
Step 5: (R)-Pantoate + beta-Alanine => Pantothenate. ATP + (R)-Pantoate + beta-Alanine <=> AMP + Diphosphate + Pantothenate (R02473, EC 6.3.2.1). Catalysed by pantoate--beta-alanine ligase: REIFOR_02604.

Reaction sequence 8
Step 1: Pantothenate => D-4'-Phosphopantothenate. ATP + Pantothenate <=> ADP + D-4'-Phosphopantothenate (R03018, EC 2.7.1.33). Catalysed by type III pantothenate kinase: REIFOR_03138.
Step 2: D-4'-Phosphopantothenate => (R)-4'-Phosphopantothenoyl-L-cysteine. CTP + D-4'-Phosphopantothenate + L-Cysteine <=> CMP + Diphosphate + (R)-4'-Phosphopantothenoyl-L-cysteine (R04231, EC 6.3.2.5). Catalysed by phosphopantothenoylcysteine decarboxylase / phosphopantothenate---cysteine ligase: REIFOR_03231.
Step 3: (R)-4'-Phosphopantothenoyl-L-cysteine => Pantetheine 4'-phosphate. (R)-4'-Phosphopantothenoyl-L-cysteine <=> Pantetheine 4'-phosphate + CO2 (R03269, EC 4.1.1.36). Catalysed by phosphopantothenoylcysteine decarboxylase / phosphopantothenate---cysteine ligase: REIFOR_03231.
Step 4: Pantetheine 4'-phosphate => Dephospho-CoA. ATP + Pantetheine 4'-phosphate <=> Diphosphate + Dephospho-CoA (R03035, EC 2.7.7.3). Catalysed by pantetheine-phosphate adenylyltransferase: REIFOR_00462.
Step 5: Dephospho-CoA => CoA. ATP + Dephospho-CoA <=> ADP + CoA (R00130, EC 2.7.1.24). Catalysed by dephospho-CoA kinase: REIFOR_02660.

Reaction sequence 9
Step 1: Pimeloyl-[acyl-carrier protein] => 8-Amino-7-oxononanoate. Pimeloyl-[acyl-carrier protein] + L-Alanine <=> 8-Amino-7-oxononanoate + Acyl-carrier protein + CO2 (R10124, EC 2.3.1.47). Catalysed by 8-amino-7-oxononanoate synthase: REIFOR_03027.
Step 2: New starting compound: Pimeloyl-CoA => 8-Amino-7-oxononanoate. Pimeloyl-CoA + L-Alanine <=> 8-Amino-7-oxononanoate + CoA + CO2 (R03210, EC 2.3.1.47). Catalysed by 8-amino-7-oxononanoate synthase: REIFOR_03027.
Step 3: 8-Amino-7-oxononanoate => 7,8-Diaminononanoate. S-Adenosyl-L-methionine + 8-Amino-7-oxononanoate <=> S-Adenosyl-4-methylthio-2-oxobutanoate + 7,8-Diaminononanoate (R03231, EC 2.6.1.62). Catalysed by adenosylmethionine---8-amino-7-oxononanoate aminotransferase: bioA (REIFOR_01190).
Step 4: 7,8-Diaminononanoate => Dethiobiotin. ATP + 7,8-Diaminononanoate + CO2 <=> ADP + Orthophosphate + Dethiobiotin (R03182, EC 6.3.3.3). Catalysed by dethiobiotin synthetase: REIFOR_03024.
Step 5: Dethiobiotin => Biotin. Dethiobiotin + Sulfur donor + 2 S-Adenosyl-L-methionine + 2 e- + 2 H+ <=> Biotin + 2 L-Methionine + 2 5'-Deoxyadenosine (R01078, EC 2.8.1.6). Catalysed by biotin synthase: REIFOR_03028.

Reaction sequence 10
Step 1: GTP => (8S)-3',8-Cyclo-7,8-dihydroguanosine 5'-triphosphate. GTP + S-Adenosyl-L-methionine + Reduced acceptor <=> (8S)-3',8-Cyclo-7,8-dihydroguanosine 5'-triphosphate + 5'-Deoxyadenosine + L-Methionine + Acceptor (R09394, EC 4.1.99.22). Catalysed by GTP 3',8-cyclase: moaA (REIFOR_01096).
Step 2: (8S)-3',8-Cyclo-7,8-dihydroguanosine 5'-triphosphate => Precursor Z. (8S)-3',8-Cyclo-7,8-dihydroguanosine 5'-triphosphate + H2O <=> Precursor Z + Diphosphate (R11372, EC 4.6.1.17). Catalysed by cyclic pyranopterin monophosphate synthase: moaC (REIFOR_01099).
Step 3: Precursor Z => Molybdopterin. Precursor Z + 2 Thiocarboxy-[sulfur-carrier protein] <=> Molybdopterin + 2 Sulfur-carrier protein (R09395, EC 2.8.1.12). Catalysed by molybdopterin synthase catalytic subunit: moaE (REIFOR_01101).
Step 4: Molybdopterin => Adenylated molybdopterin. ATP + Molybdopterin <=> Diphosphate + Adenylated molybdopterin (R09726, EC 2.7.7.75). Catalysed by molybdopterin adenylyltransferase: moaB (REIFOR_01098).
Step 5: Adenylated molybdopterin => Molybdoenzyme molybdenum cofactor. Adenylated molybdopterin + Molybdate <=> Molybdoenzyme molybdenum cofactor + AMP + H2O (R09735, EC 2.10.1.1). Catalysed by molybdopterin molybdotransferase: moeB (REIFOR_02258).

Reaction sequence 11
Step 1: IMP => N6-(1,2-Dicarboxyethyl)-AMP. GTP + IMP + L-Aspartate <=> GDP + Orthophosphate + N6-(1,2-Dicarboxyethyl)-AMP (R01135, EC 6.3.4.4). Catalysed by adenylosuccinate synthase: purA (REIFOR_00910).
Step 2: N6-(1,2-Dicarboxyethyl)-AMP => AMP. N6-(1,2-Dicarboxyethyl)-AMP <=> Fumarate + AMP (R01083, EC 4.3.2.2). Catalysed by adenylosuccinate lyase: purB (REIFOR_01577).
Step 3: AMP => ADP. ATP + AMP <=> 2 ADP (R00127, EC 2.7.4.3). Catalysed by adenylate kinase: REIFOR_01873.
Step 4: ADP => ATP. ATP + NDP <=> ADP + Nucleoside triphosphate (R00331, EC 2.7.4.6). Catalysed by nucleoside-diphosphate kinase: REIFOR_02051.

Reaction sequence 12
Step 1: Octanoyl-[acp] => [Lipoyl-carrier protein E2]-N6-octanoyl-L-lysine. Octanoyl-[acp] + Lipoyl-carrier protein E2 <=> [Lipoyl-carrier protein E2]-N6-octanoyl-L-lysine + Acyl-carrier protein (R12427, EC 2.3.1.181). Catalysed by lipoyl(octanoyl) transferase: REIFOR_02634.
Step 2: [Lipoyl-carrier protein E2]-N6-octanoyl-L-lysine => Enzyme N6-(dihydrolipoyl)lysine. [Lipoyl-carrier protein E2]-N6-octanoyl-L-lysine + [Fe-S] cluster scaffold protein carrying a [4Fe-4S]2+ cluster + 2 S-Adenosyl-L-methionine + 2 Reduced [2Fe-2S] ferredoxin + 8 H+ <=> Enzyme N6-(dihydrolipoyl)lysine + [Fe-S] cluster scaffold protein + 2 Hydrogen sulfide + 4 Fe2+ + 2 L-Methionine + 2 5'-Deoxyadenosine + 2 Oxidized [2Fe-2S] ferredoxin (R12423, EC 2.8.1.8). Catalysed by lipoyl synthase: REIFOR_00548.

This pathway is Biosynthesis of cofactors - Reinekea forsetii.
KEGG pathway rfo01240
Class: Pathway map
